Methane metabolism in Comamonas kerstersii (metagenomic species pangenome msp_1205)
Subsystem of Gut microbiome atlas model msp_1205, a genome-scale metabolic model of Comamonas kerstersii (metagenomic species pangenome msp_1205). It holds 5 reactions.
The model file names no subsystems; reactions are grouped by the subsystem or pathway that their identifiers have in BiGG, VMH, KEGG or MetaCyc, so a group may be only a fragment of its pathway.

1. S-(hydroxymethyl)glutathione dehydrogenase (rxn04792), EC 1.1.1.284
   NAD + S-(Hydroxymethyl)glutathione => NADH + H+ + S-Formylglutathione  (cytosol)

2. S-Formylglutathione hydrolase (rxn00377), EC 3.1.2.12
   H2O + S-Formylglutathione => GSH + Formate + H+  (cytosol)

3. ATP:D-fructose-6-phosphate 1-phosphotransferase (rxn00545), EC 2.7.1.11
   ATP + D-fructose-6-phosphate => ADP + D-fructose-1,6-bisphosphate  (cytosol)

4. D-Fructose-1,6-bisphosphate 1-phosphohydrolase (rxn00549), EC 3.1.3.11
   H2O + D-fructose-1,6-bisphosphate => Phosphate + H+ + D-fructose-6-phosphate  (cytosol)

5. D-Fructose-1,6-bisphosphate D-glyceraldehyde-3-phosphate-lyase (rxn00786), EC 4.1.2.13
   D-fructose-1,6-bisphosphate <=> Glycerone-phosphate + Glyceraldehyde3-phosphate  (cytosol)